Histidine metabolism in an organism or community that the file does not name
Subsystem of P1_F7 (Mvgnu/glyclact), a genome-scale metabolic model of an organism or community that the file does not name. It holds 7 reactions and 9 genes.
The model file names no subsystems; reactions are grouped by the subsystem or pathway that their identifiers have in BiGG, VMH, KEGG or MetaCyc, so a group may be only a fragment of its pathway.

1. Histidinol-phosphate transaminase, EC 2.6.1.9
   L-Glutamate + 3-(Imidazol-4-yl)-2-oxopropyl phosphate => 2-Oxoglutarate + L-Histidinol phosphate  (cytosol)

2. Histidinol-phosphatase, EC 3.1.3.15
   H2O + L-Histidinol phosphate => L-Histidinol + Phosphate  (cytosol)
   Genes: GPOEDKCD_00555 or GPOEDKCD_03642

3. Histidinol dehydrogenase, EC 1.1.1.23
   H2O + L-Histidinol + 2 NAD+ => 3 H+ + L-Histidine + 2 NADH  (cytosol)
   Genes: GPOEDKCD_00935

4. 1-(5-phosphoribosyl)-5-[(5-phosphoribosylamino)methylideneamino)imidazole-4-carboxamide isomerase, EC 5.3.1.16
   1-(5-Phosphoribosyl)-5-[(5-phosphoribosylamino)methylideneamino]imidazole-4-carboxamide <=> 5-[(5-phospho-1-deoxyribulos-1-ylamino)methylideneamino]-1-(5-phosphoribosyl)imidazole-4-carboxamide  (cytosol)
   Genes: GPOEDKCD_00932

5. Phosphoribosylpyrophosphate synthetase, EC 2.7.6.1
   ATP + Alpha-D-Ribose 5-phosphate <=> AMP + H+ + 5-Phospho-alpha-D-ribose 1-diphosphate  (cytosol)
   Genes: GPOEDKCD_00998 or GPOEDKCD_03977

6. ATP phosphoribosyltransferase, EC 2.4.2.17
   ATP + 5-Phospho-alpha-D-ribose 1-diphosphate => Diphosphate + 1-(5-Phosphoribosyl)-ATP  (cytosol)
   Genes: GPOEDKCD_00936

7. Phosphoribosyl-ATP pyrophosphatase, EC 3.6.1.31
   H2O + 1-(5-Phosphoribosyl)-ATP => H+ + Diphosphate + 1-(5-Phosphoribosyl)-AMP  (cytosol)
   Genes: GPOEDKCD_00930 or GPOEDKCD_03970